A KEGG organism pathway
Organism: Pseudonocardia sp. DSM 110487 (Prokaryotes > Bacteria > Actinomycetota > Pseudonocardia)
Derived from the reference map by orthology, which does not show that the pathway is active here.
Only part of this genome's gene assignments is listed here.

[Reaction sequence 1]
(1) Acetyl-CoA <=> Acetyl phosphate. Acetyl-CoA + Orthophosphate <=> CoA + Acetyl phosphate (R00230, EC 2.3.1.8). Catalysed by phosphate acetyltransferase: pta (K1T35_28720).
(2) Acetyl phosphate <=> Acetate. ATP + Acetate <=> ADP + Acetyl phosphate (R00315, EC 2.7.2.1). Catalysed by acetate kinase: K1T35_20185.

[Further reactions]
L-Glutamate => 2-Oxoglutarate. L-Glutamate + NAD+ + H2O <=> 2-Oxoglutarate + Ammonia + NADH + H+ (R00243, EC 1.4.1.2). Catalysed by glutamate dehydrogenase: K1T35_08630, K1T35_29615.
Taurine => 5-L-Glutamyl-taurine. (5-L-Glutamyl)-peptide + Taurine <=> Peptide + 5-L-Glutamyl-taurine (R01687, EC 2.3.2.2). Catalysed by gamma-glutamyltranspeptidase / glutathione hydrolase: K1T35_09655, K1T35_13615, K1T35_16095, K1T35_21160, K1T35_35530.
L-Alanine <=> Pyruvate. L-Alanine + NAD+ + H2O <=> Pyruvate + Ammonia + NADH + H+ (R00396, EC 1.4.1.1). Catalysed by alanine dehydrogenase: ald (K1T35_25200).

This pathway is Taurine and hypotaurine metabolism - Pseudonocardia sp. DSM 110487.
KEGG pathway psds00430
Class: Metabolism > Metabolism of other amino acids

[Modules complete in this genome]
Phosphate acetyltransferase-acetate kinase pathway, acetyl-CoA => acetate (M00579)
